Lysine degradation - Yersinia pestis Harbin35
KEGG pathway ypj00310
Organism: Yersinia pestis Harbin35 (Prokaryotes > Bacteria > Enterobacteria > Yersinia)
Derived from the reference map by orthology, which does not show that the pathway is active here.
Class: Metabolism > Amino acid metabolism

Reactions
5-Oxopentanoate <=> Glutarate. 5-Oxopentanoate + NAD+ + H2O <=> Glutarate + NADH + H+ (R02401, EC 1.2.1.20). Catalysed by succinate-semialdehyde dehydrogenase / glutarate-semialdehyde dehydrogenase: gabD (CH55_1257), CH55_2514.
Crotonoyl-CoA => (S)-3-Hydroxybutanoyl-CoA. (S)-3-Hydroxybutanoyl-CoA <=> Crotonoyl-CoA + H2O (R03026, EC 4.2.1.17). Catalysed by 3-hydroxyacyl-CoA dehydrogenase / enoyl-CoA hydratase / 3-hydroxybutyryl-CoA epimerase: fadJ (CH55_7); 3-hydroxyacyl-CoA dehydrogenase / enoyl-CoA hydratase / 3-hydroxybutyryl-CoA epimerase / enoyl-CoA isomerase: fadB (CH55_3250).
(S)-3-Hydroxybutanoyl-CoA <=> Acetoacetyl-CoA. (S)-3-Hydroxybutanoyl-CoA + NAD+ <=> Acetoacetyl-CoA + NADH + H+ (R01975, EC 1.1.1.35). Catalysed by 3-hydroxyacyl-CoA dehydrogenase / enoyl-CoA hydratase / 3-hydroxybutyryl-CoA epimerase: fadJ; 3-hydroxyacyl-CoA dehydrogenase / enoyl-CoA hydratase / 3-hydroxybutyryl-CoA epimerase / enoyl-CoA isomerase: fadB.
L-Lysine <=> D-Lysine (R00460, EC 5.1.1.10). Catalysed by amino-acid racemase: CH55_18; amino-acid racemase: alr (CH55_262).
2-Oxoadipate => (R)-2-Hydroxyglutarate. 2-Oxoadipate + Oxygen <=> (R)-2-Hydroxyglutarate + CO2 (R13011, EC 1.13.11.93). Catalysed by 2-oxoadipate dioxygenase/decarboxylase: CH55_1144.
(R)-2-Hydroxyglutarate <=> 2-Oxoglutarate (R13036, EC 1.1.-.-). Catalysed by (R)-2-hydroxyglutarate dehydrogenase: CH55_482.
[Dihydrolipoyllysine-residue succinyltransferase] S-glutaryldihydrolipoyllysine => Glutaryl-CoA. Glutaryl-CoA + Enzyme N6-(dihydrolipoyl)lysine <=> CoA + [Dihydrolipoyllysine-residue succinyltransferase] S-glutaryldihydrolipoyllysine (R02571, EC 2.3.1.61). Catalysed by 2-oxoglutarate dehydrogenase E2 component (dihydrolipoamide succinyltransferase): sucB (CH55_3871).
Enzyme N6-(dihydrolipoyl)lysine => Enzyme N6-(lipoyl)lysine. Enzyme N6-(dihydrolipoyl)lysine + NAD+ <=> Enzyme N6-(lipoyl)lysine + NADH + H+ (R07618, EC 1.8.1.4). Catalysed by dihydrolipoyl dehydrogenase: lpdA (CH55_1998), CH55_3088.
